Carbon metabolism - Marilutibacter maris
KEGG pathway lmb01200
Organism: Marilutibacter maris (Prokaryotes > Bacteria > other Gammaproteobacteria > Marilutibacter)
Genes are placed on KEGG's reference pathway by orthology. The organism may not use every step.
Class: Pathway map

Carbon metabolism is the most basic aspect of life. This map presents an overall view of central carbon metabolism, where the number of carbons is shown for each compound denoted by a circle, excluding a cofactor (CoA, CoM, THF, or THMPT) that is replaced by an asterisk. The map contains carbon utilization pathways of glycolysis (map00010), pentose phosphate pathway (map00030), and citrate cycle (map00020), and six known carbon fixation pathways (map00710 and map00720) as well as some pathways of methane metabolism (map00680). The six carbon fixation pathways are: (1) reductive pentose phosphate cycle (Calvin cycle) in plants and cyanobacteria that perform oxygenic photosynthesis, (2) reductive citrate cycle in photosynthetic green sulfur bacteria and some chemolithoautotrophs, (3) 3-hydroxypropionate bi-cycle in photosynthetic green nonsulfur bacteria, two variants of 4-hydroxybutyrate pathways in Crenarchaeota called (4) hydroxypropionate-hydroxybutyrate cycle and (5) dicarboxylate-hydroxybutyrate cycle, and (6) reductive acetyl-CoA pathway in methanogenic bacteria.

Glycolysis (Embden-Meyerhof pathway), glucose => pyruvate (module M00001, complete in this genome):
1) alpha-D-Glucose => alpha-D-Glucose 6-phosphate. ATP + alpha-D-Glucose <=> ADP + alpha-D-Glucose 6-phosphate (R01786, EC 2.7.1.2). Catalysed by glucokinase: C9I47_0137, C9I47_1443, C9I47_1515, C9I47_3143.
2) alpha-D-Glucose 6-phosphate <=> D-Fructose 6-phosphate (R13199, EC 5.3.1.9). Catalysed by glucose-6-phosphate isomerase: C9I47_2006.
3) D-Fructose 6-phosphate => D-Fructose 1,6-bisphosphate. ATP + D-Fructose 6-phosphate <=> ADP + D-Fructose 1,6-bisphosphate (R00756, EC 2.7.1.11). Catalysed by ATP-dependent phosphofructokinase / diphosphate-dependent phosphofructokinase: C9I47_2761.
4) D-Fructose 1,6-bisphosphate <=> Glycerone phosphate + D-Glyceraldehyde 3-phosphate (R01068, EC 4.1.2.13). Catalysed by fructose-bisphosphate aldolase, class I: C9I47_2652.
5) Glycerone phosphate <=> D-Glyceraldehyde 3-phosphate. D-Glyceraldehyde 3-phosphate <=> Glycerone phosphate (R01015, EC 5.3.1.1). Catalysed by triosephosphate isomerase (TIM): C9I47_1345.
6) D-Glyceraldehyde 3-phosphate <=> 3-Phospho-D-glyceroyl phosphate. D-Glyceraldehyde 3-phosphate + Orthophosphate + NAD+ <=> 3-Phospho-D-glyceroyl phosphate + NADH + H+ (R01061, EC 1.2.1.12). Catalysed by glyceraldehyde 3-phosphate dehydrogenase (phosphorylating): C9I47_2663.
7) 3-Phospho-D-glyceroyl phosphate <=> 3-Phospho-D-glycerate. ATP + 3-Phospho-D-glycerate <=> ADP + 3-Phospho-D-glyceroyl phosphate (R01512, EC 2.7.2.3). Catalysed by phosphoglycerate kinase: C9I47_2657.
8) 3-Phospho-D-glycerate <=> 2-Phospho-D-glycerate. 2-Phospho-D-glycerate <=> 3-Phospho-D-glycerate (R01518, EC 5.4.2.12). Catalysed by 2,3-bisphosphoglycerate-independent phosphoglycerate mutase: C9I47_3056.
9) 2-Phospho-D-glycerate <=> Phosphoenolpyruvate. 2-Phospho-D-glycerate <=> Phosphoenolpyruvate + H2O (R00658, EC 4.2.1.11). Catalysed by enolase 1/2/3: C9I47_2159.
10) Phosphoenolpyruvate => Pyruvate. ATP + Pyruvate <=> ADP + Phosphoenolpyruvate (R00200, EC 2.7.1.40). Catalysed by pyruvate kinase: C9I47_2653.

Citrate cycle (TCA cycle, Krebs cycle) (module M00009, complete in this genome):
1) Acetyl-CoA + Oxaloacetate <=> Citrate. Citrate + CoA <=> Acetyl-CoA + H2O + Oxaloacetate (R00351, EC 2.3.3.1, 2.3.3.5). Catalysed by citrate synthase: C9I47_2701; 2-methylcitrate synthase: C9I47_2297.
2) Citrate => Isocitrate. Citrate <=> cis-Aconitate + H2O (R01325, EC 4.2.1.3). Catalysed by aconitate hydratase 2 / 2-methylisocitrate dehydratase: C9I47_1548; aconitate hydratase A / 2-methylisocitrate dehydratase: C9I47_1547. Then: Isocitrate <=> cis-Aconitate + H2O (R01900, EC 4.2.1.3). Catalysed by aconitate hydratase 2 / 2-methylisocitrate dehydratase: C9I47_1548; aconitate hydratase A / 2-methylisocitrate dehydratase: C9I47_1547. Alternatively: Citrate <=> Isocitrate (R01324, EC 4.2.1.3). Catalysed by aconitate hydratase 2 / 2-methylisocitrate dehydratase: C9I47_1548; aconitate hydratase A / 2-methylisocitrate dehydratase: C9I47_1547.
3) Isocitrate => 2-Oxoglutarate. Isocitrate + NADP+ <=> Oxalosuccinate + NADPH + H+ (R01899, EC 1.1.1.42). Catalysed by isocitrate dehydrogenase: C9I47_0120. Then: Oxalosuccinate <=> 2-Oxoglutarate + CO2 (R00268, EC 1.1.1.42). Catalysed by isocitrate dehydrogenase: C9I47_0120. Alternatively: Isocitrate + NADP+ <=> 2-Oxoglutarate + CO2 + NADPH + H+ (R00267, EC 1.1.1.42). Catalysed by isocitrate dehydrogenase: C9I47_0120. Alternatively: Isocitrate + NAD+ <=> 2-Oxoglutarate + CO2 + NADH + H+ (R00709, EC 1.1.1.41). Catalysed by isocitrate dehydrogenase (NAD+): C9I47_1214.
4) 2-Oxoglutarate + Enzyme N6-(lipoyl)lysine => [Dihydrolipoyllysine-residue succinyltransferase] S-succinyldihydrolipoyllysine. 2-Oxoglutarate + Thiamin diphosphate <=> 3-Carboxy-1-hydroxypropyl-ThPP + CO2 (R00621, EC 1.2.4.2). Catalysed by 2-oxoglutarate dehydrogenase E1 component: C9I47_1464. Then: 3-Carboxy-1-hydroxypropyl-ThPP + Enzyme N6-(lipoyl)lysine <=> [Dihydrolipoyllysine-residue succinyltransferase] S-succinyldihydrolipoyllysine + Thiamin diphosphate (R03316, EC 1.2.4.2). Catalysed by 2-oxoglutarate dehydrogenase E1 component: C9I47_1464. Alternatively: 2-Oxoglutarate + Enzyme N6-(lipoyl)lysine <=> [Dihydrolipoyllysine-residue succinyltransferase] S-succinyldihydrolipoyllysine + CO2 (R01700, EC 1.2.4.2). Catalysed by 2-oxoglutarate dehydrogenase E1 component: C9I47_1464.
5) [Dihydrolipoyllysine-residue succinyltransferase] S-succinyldihydrolipoyllysine => Succinyl-CoA + Enzyme N6-(dihydrolipoyl)lysine. Succinyl-CoA + Enzyme N6-(dihydrolipoyl)lysine <=> CoA + [Dihydrolipoyllysine-residue succinyltransferase] S-succinyldihydrolipoyllysine (R02570, EC 2.3.1.61). Catalysed by 2-oxoglutarate dehydrogenase E2 component (dihydrolipoamide succinyltransferase): C9I47_1463.
6) Enzyme N6-(dihydrolipoyl)lysine => Enzyme N6-(lipoyl)lysine. Enzyme N6-(dihydrolipoyl)lysine + NAD+ <=> Enzyme N6-(lipoyl)lysine + NADH + H+ (R07618, EC 1.8.1.4). Catalysed by dihydrolipoyl dehydrogenase: C9I47_1462, C9I47_2887.
7) Succinyl-CoA <=> Succinate. ATP + Succinate + CoA <=> ADP + Orthophosphate + Succinyl-CoA (R00405, EC 6.2.1.5). Catalysed by succinyl-CoA synthetase alpha subunit: C9I47_2567; succinyl-CoA synthetase beta subunit: C9I47_2568.
8) Succinate <=> Fumarate. Quinone + Succinate <=> Hydroquinone + Fumarate (R02164, EC 1.3.5.1). Catalysed by succinate dehydrogenase flavoprotein subunit: C9I47_1726; succinate dehydrogenase iron-sulfur subunit: C9I47_1725; succinate dehydrogenase cytochrome b subunit: C9I47_1728; succinate dehydrogenase membrane anchor subunit: C9I47_1727.
9) Fumarate <=> (S)-Malate. (S)-Malate <=> Fumarate + H2O (R01082, EC 4.2.1.2). Catalysed by fumarate hydratase, class I: C9I47_1746; fumarate hydratase, class II: C9I47_1469.
10) (S)-Malate <=> Oxaloacetate. (S)-Malate + NAD+ <=> Oxaloacetate + NADH + H+ (R00342, EC 1.1.1.37). Catalysed by malate dehydrogenase: C9I47_2301.

Methylcitrate cycle (module M00982, complete in this genome):
1) Oxaloacetate + Propanoyl-CoA <=> 2-Methylcitrate. 2-Methylcitrate + CoA <=> Propanoyl-CoA + Oxaloacetate + H2O (R00931, EC 2.3.3.5). Catalysed by 2-methylcitrate synthase: C9I47_2297.
2) 2-Methylcitrate => 2-Methyl-trans-aconitate. 2-Methylcitrate <=> 2-Methyl-trans-aconitate + H2O (R11263, EC 4.2.1.117). Catalysed by 2-methylcitrate dehydratase (2-methyl-trans-aconitate forming): C9I47_2863.
3) 2-Methyl-trans-aconitate <=> (Z)-But-2-ene-1,2,3-tricarboxylate (R11264, EC 5.3.3.-). Catalysed by 2-methylaconitate isomerase: C9I47_2865.
4) (Z)-But-2-ene-1,2,3-tricarboxylate <=> (2S,3R)-3-Hydroxybutane-1,2,3-tricarboxylate. (2S,3R)-3-Hydroxybutane-1,2,3-tricarboxylate <=> (Z)-But-2-ene-1,2,3-tricarboxylate + H2O (R04425, EC 4.2.1.99). Catalysed by aconitate hydratase 2 / 2-methylisocitrate dehydratase: C9I47_1548; aconitate hydratase A / 2-methylisocitrate dehydratase: C9I47_1547.
5) (2S,3R)-3-Hydroxybutane-1,2,3-tricarboxylate <=> Succinate. (2S,3R)-3-Hydroxybutane-1,2,3-tricarboxylate <=> Pyruvate + Succinate (R00409, EC 4.1.3.30). Catalysed by isocitrate/methylisocitrate lyase: C9I47_3098; methylisocitrate lyase: C9I47_2298.
6) Succinate <=> Fumarate. Reaction R02164 (C9I47_1726, C9I47_1725, C9I47_1728, C9I47_1727), as in step 8 of module M00009.
7) Fumarate <=> (S)-Malate. Reaction R01082 (C9I47_1746, C9I47_1469), as in step 9 of module M00009.
8) (S)-Malate <=> Oxaloacetate. Reaction R00342 (C9I47_2301), as in step 10 of module M00009.

Pentose phosphate pathway, non-oxidative phase, fructose-6P => ribose-5P (module M00007, complete in this genome):
1) D-Fructose 6-phosphate + D-Glyceraldehyde 3-phosphate <=> D-Erythrose 4-phosphate + D-Xylulose 5-phosphate (R01067, EC 2.2.1.1). Catalysed by transketolase: C9I47_2685.
2) D-Erythrose 4-phosphate + D-Fructose 6-phosphate <=> Sedoheptulose 7-phosphate + D-Glyceraldehyde 3-phosphate. Sedoheptulose 7-phosphate + D-Glyceraldehyde 3-phosphate <=> D-Erythrose 4-phosphate + D-Fructose 6-phosphate (R08575, EC 2.2.1.2). Catalysed by transaldolase: C9I47_0369.
3) Sedoheptulose 7-phosphate + D-Glyceraldehyde 3-phosphate <=> D-Ribose 5-phosphate + D-Xylulose 5-phosphate (R01641, EC 2.2.1.1). Catalysed by transketolase: C9I47_2685.
4) D-Xylulose 5-phosphate <=> D-Ribulose 5-phosphate. D-Ribulose 5-phosphate <=> D-Xylulose 5-phosphate (R01529, EC 5.1.3.1). Catalysed by ribulose-phosphate 3-epimerase: C9I47_0652.
5) D-Ribulose 5-phosphate <=> D-Ribose 5-phosphate. D-Ribose 5-phosphate <=> D-Ribulose 5-phosphate (R01056, EC 5.3.1.6). Catalysed by ribose 5-phosphate isomerase A: C9I47_2742.

Glyoxylate cycle (module M00012, complete in this genome):
1) Acetyl-CoA + Oxaloacetate <=> Citrate. Reaction R00351 (C9I47_2701, C9I47_2297), as in step 1 of module M00009.
2) Citrate => cis-Aconitate. Reaction R01325 (C9I47_1548, C9I47_1547), as in step 2 of module M00009.
3) cis-Aconitate => Isocitrate. Reaction R01900 (C9I47_1548, C9I47_1547), as in step 2 of module M00009.
4) Isocitrate => Glyoxylate. Isocitrate <=> Succinate + Glyoxylate (R00479, EC 4.1.3.1). Catalysed by isocitrate/methylisocitrate lyase: C9I47_3098.
5) Acetyl-CoA + Glyoxylate <=> (S)-Malate. (S)-Malate + CoA <=> Acetyl-CoA + H2O + Glyoxylate (R00472, EC 2.3.3.9). Catalysed by malate synthase: C9I47_3099.
6) (S)-Malate <=> Oxaloacetate. Reaction R00342 (C9I47_2301), as in step 10 of module M00009.

Entner-Doudoroff pathway, glucose-6P => glyceraldehyde-3P + pyruvate (module M00008, complete in this genome):
1) beta-D-Glucose 6-phosphate => D-Glucono-1,5-lactone 6-phosphate. beta-D-Glucose 6-phosphate + NADP+ <=> D-Glucono-1,5-lactone 6-phosphate + NADPH + H+ (R02736, EC 1.1.1.363, 1.1.1.49). Catalysed by glucose-6-phosphate 1-dehydrogenase: C9I47_3150.
2) D-Glucono-1,5-lactone 6-phosphate => 6-Phospho-D-gluconate. D-Glucono-1,5-lactone 6-phosphate + H2O <=> 6-Phospho-D-gluconate (R02035, EC 3.1.1.31). Catalysed by 6-phosphogluconolactonase: C9I47_3149.
3) 6-Phospho-D-gluconate => 2-Dehydro-3-deoxy-6-phospho-D-gluconate. 6-Phospho-D-gluconate <=> 2-Dehydro-3-deoxy-6-phospho-D-gluconate + H2O (R02036, EC 4.2.1.12). Catalysed by phosphogluconate dehydratase: C9I47_3148.
4) 2-Dehydro-3-deoxy-6-phospho-D-gluconate <=> D-Glyceraldehyde 3-phosphate + Pyruvate (R05605, EC 4.1.2.14). Catalysed by 2-dehydro-3-deoxyphosphogluconate aldolase / (4S)-4-hydroxy-2-oxoglutarate aldolase: C9I47_3147.

Glycine cleavage system (module M00621, complete in this genome):
1) Glycine + Lipoylprotein <=> [Protein]-S8-aminomethyldihydrolipoyllysine + CO2 (R03425, EC 1.4.4.2). Catalysed by glycine cleavage system P protein (glycine dehydrogenase): C9I47_2128.
2) [Protein]-S8-aminomethyldihydrolipoyllysine + Tetrahydrofolate <=> Dihydrolipoylprotein + 5,10-Methylenetetrahydrofolate + Ammonia (R04125, EC 2.1.2.10). Catalysed by glycine cleavage system T protein (aminomethyltransferase): C9I47_2596.
3) Dihydrolipoylprotein => Lipoylprotein. Dihydrolipoylprotein + NAD+ <=> Lipoylprotein + NADH + H+ (R03815, EC 1.8.1.4). Catalysed by dihydrolipoyl dehydrogenase: C9I47_1462, C9I47_2887.
4) From the substrate of step 2: Glycine + Tetrahydrofolate => Ammonia + 5,10-Methylenetetrahydrofolate. Glycine + Tetrahydrofolate + NAD+ <=> 5,10-Methylenetetrahydrofolate + Ammonia + CO2 + NADH + H+ (R01221, EC 1.4.1.27). Catalysed by glycine cleavage system P protein (glycine dehydrogenase): C9I47_2128; dihydrolipoyl dehydrogenase: C9I47_1462, C9I47_2887; glycine cleavage system T protein (aminomethyltransferase): C9I47_2596; glycine cleavage system H protein: C9I47_2594.

Reductive pentose phosphate cycle (Calvin cycle) (module M00165, partly present):
1) CO2 + D-Ribulose 1,5-bisphosphate => 3-Phospho-D-glycerate. Reaction R00024. No gene is listed for this step.
2) 3-Phospho-D-glycerate <=> 3-Phospho-D-glyceroyl phosphate. Reaction R01512 (C9I47_2657), as in step 7 of module M00001.
3) 3-Phospho-D-glyceroyl phosphate <=> D-Glyceraldehyde 3-phosphate. Reaction R01061 (C9I47_2663), as in step 6 of module M00001.
4) D-Glyceraldehyde 3-phosphate <=> Glycerone phosphate. Reaction R01015 (C9I47_1345), as in step 5 of module M00001.
5) D-Glyceraldehyde 3-phosphate + Glycerone phosphate <=> D-Fructose 1,6-bisphosphate. Reaction R01068 (C9I47_2652), as in step 4 of module M00001.
6) D-Fructose 1,6-bisphosphate => D-Fructose 6-phosphate. D-Fructose 1,6-bisphosphate + H2O <=> D-Fructose 6-phosphate + Orthophosphate (R00762, EC 3.1.3.11). Catalysed by fructose-1,6-bisphosphatase I: C9I47_0025.
7) D-Fructose 6-phosphate + D-Glyceraldehyde 3-phosphate <=> D-Erythrose 4-phosphate + D-Xylulose 5-phosphate. Reaction R01067 (C9I47_2685), as in step 1 of module M00007.
8) D-Erythrose 4-phosphate + Glycerone phosphate => Sedoheptulose 1,7-bisphosphate. Sedoheptulose 1,7-bisphosphate <=> Glycerone phosphate + D-Erythrose 4-phosphate (R01829, EC 4.1.2.13). Catalysed by fructose-bisphosphate aldolase, class I: C9I47_2652.
9) From the product of step 7: D-Erythrose 4-phosphate + D-Fructose 6-phosphate <=> Sedoheptulose 7-phosphate + D-Glyceraldehyde 3-phosphate. Reaction R08575 (C9I47_0369), as in step 2 of module M00007.
10) From the product of step 8: Sedoheptulose 1,7-bisphosphate => Sedoheptulose 7-phosphate. Reaction R01845. No gene is listed for this step.
11) Sedoheptulose 7-phosphate + D-Glyceraldehyde 3-phosphate <=> D-Ribose 5-phosphate + D-Xylulose 5-phosphate. Reaction R01641 (C9I47_2685), as in step 3 of module M00007.
12) D-Ribose 5-phosphate <=> D-Ribulose 5-phosphate. Reaction R01056 (C9I47_2742), as in step 5 of module M00007.
13) From the product of step 11: D-Xylulose 5-phosphate <=> D-Ribulose 5-phosphate. Reaction R01529 (C9I47_0652), as in step 4 of module M00007.
14) D-Ribulose 5-phosphate => D-Ribulose 1,5-bisphosphate. Reaction R01523. No gene is listed for this step.

Serine biosynthesis, glycerate-3P => serine (module M00020, partly present):
1) 3-Phospho-D-glycerate => 3-Phosphonooxypyruvate. 3-Phospho-D-glycerate + NAD+ <=> 3-Phosphonooxypyruvate + NADH + H+ (R01513, EC 1.1.1.95). Catalysed by D-3-phosphoglycerate dehydrogenase / 2-oxoglutarate reductase: C9I47_2273.
2) 3-Phosphonooxypyruvate => O-Phospho-L-serine. O-Phospho-L-serine + 2-Oxoglutarate <=> 3-Phosphonooxypyruvate + L-Glutamate (R04173, EC 2.6.1.52). Catalysed by phosphoserine aminotransferase: C9I47_1688.
3) O-Phospho-L-serine => L-Serine. Reaction R00582. No gene is listed for this step.

C4-dicarboxylic acid cycle, NADP - malic enzyme type (module M00172, partly present):
1) Phosphoenolpyruvate => Oxaloacetate. Orthophosphate + Oxaloacetate <=> H2O + Phosphoenolpyruvate + CO2 (R00345, EC 4.1.1.31). Catalysed by phosphoenolpyruvate carboxylase: C9I47_3004.
2) Oxaloacetate <=> (S)-Malate. Reaction R00343. No gene is listed for this step.
3) (S)-Malate <=> Pyruvate + CO2. (S)-Malate + NADP+ <=> Pyruvate + CO2 + NADPH + H+ (R00216, EC 1.1.1.40). Catalysed by malate dehydrogenase (oxaloacetate-decarboxylating)(NADP+): C9I47_2968.
4) Pyruvate => Phosphoenolpyruvate. Reaction R00206. No gene is listed for this step.

Further reactions:
- Acetyl-CoA => Malonyl-CoA. ATP + Acetyl-CoA + HCO3- <=> ADP + Orthophosphate + Malonyl-CoA (R00742, EC 6.4.1.2). Catalysed by acetyl-CoA carboxylase, biotin carboxylase subunit: C9I47_2815; acetyl-CoA carboxylase carboxyl transferase subunit alpha: C9I47_1098; acetyl-CoA carboxylase carboxyl transferase subunit beta: C9I47_1341; acetyl-CoA carboxylase biotin carboxyl carrier protein: C9I47_2814.
- 3-Hydroxypropionyl-CoA => Propenoyl-CoA. 3-Hydroxypropionyl-CoA <=> Propenoyl-CoA + H2O (R03045, EC 4.2.1.17). Catalysed by 3-hydroxyacyl-CoA dehydrogenase / enoyl-CoA hydratase / 3-hydroxybutyryl-CoA epimerase: C9I47_1279.
- Crotonoyl-CoA <=> (S)-3-Hydroxybutanoyl-CoA. (S)-3-Hydroxybutanoyl-CoA <=> Crotonoyl-CoA + H2O (R03026, EC 4.2.1.150, 4.2.1.17). Catalysed by short-chain-enoyl-CoA hydratase: C9I47_1169; 3-hydroxyacyl-CoA dehydrogenase / enoyl-CoA hydratase / 3-hydroxybutyryl-CoA epimerase: C9I47_1279.
- (S)-3-Hydroxybutanoyl-CoA <=> Acetoacetyl-CoA. (S)-3-Hydroxybutanoyl-CoA + NAD+ <=> Acetoacetyl-CoA + NADH + H+ (R01975, EC 1.1.1.35). Catalysed by 3-hydroxyacyl-CoA dehydrogenase / enoyl-CoA hydratase / 3-hydroxybutyryl-CoA epimerase: C9I47_1279; 3-hydroxyacyl-CoA dehydrogenase: C9I47_1627.
- Acetoacetyl-CoA <=> Acetyl-CoA. 2 Acetyl-CoA <=> CoA + Acetoacetyl-CoA (R00238, EC 2.3.1.9). Catalysed by acetyl-CoA C-acetyltransferase: C9I47_0162, C9I47_1880.
- Pyruvate => Phosphoenolpyruvate. ATP + Pyruvate + H2O <=> AMP + Phosphoenolpyruvate + Orthophosphate (R00199, EC 2.7.9.2). Catalysed by pyruvate, water dikinase: C9I47_1601.
- Acetoacetyl-CoA <=> (R)-3-Hydroxybutanoyl-CoA. (R)-3-Hydroxybutanoyl-CoA + NADP+ <=> Acetoacetyl-CoA + NADPH + H+ (R01977, EC 1.1.1.36). Catalysed by acetoacetyl-CoA reductase: C9I47_1952.
- Glycine => L-Serine. 5,10-Methylenetetrahydrofolate + Glycine + H2O <=> Tetrahydrofolate + L-Serine (R00945, EC 2.1.2.1). Catalysed by glycine hydroxymethyltransferase: C9I47_0743.
- D-Glycerate => 3-Phospho-D-glycerate. ATP + D-Glycerate <=> ADP + 3-Phospho-D-glycerate (R01514, EC 2.7.1.31). Catalysed by D-glycerate 3-kinase: C9I47_0808.
- beta-D-Glucose 6-phosphate => D-Glucono-1,5-lactone 6-phosphate. beta-D-Glucose 6-phosphate + NAD+ <=> D-Glucono-1,5-lactone 6-phosphate + NADH + H+ (R10907, EC 1.1.1.363). Catalysed by glucose-6-phosphate 1-dehydrogenase: C9I47_3150.
- Acetate => Acetyl-CoA. ATP + Acetate + CoA <=> AMP + Diphosphate + Acetyl-CoA (R00235, EC 6.2.1.1). Catalysed by acetyl-CoA synthetase: C9I47_0209.
- 10-Formyltetrahydrofolate => 5,10-Methenyltetrahydrofolate. 5,10-Methenyltetrahydrofolate + H2O <=> 10-Formyltetrahydrofolate + H+ (R01655, EC 3.5.4.9). Catalysed by methylenetetrahydrofolate dehydrogenase (NADP+) / methenyltetrahydrofolate cyclohydrolase: C9I47_1612.
- 5,10-Methenyltetrahydrofolate => 5,10-Methylenetetrahydrofolate. 5,10-Methylenetetrahydrofolate + NADP+ <=> 5,10-Methenyltetrahydrofolate + NADPH (R01220, EC 1.5.1.5). Catalysed by methylenetetrahydrofolate dehydrogenase (NADP+) / methenyltetrahydrofolate cyclohydrolase: C9I47_1612.
- 5,10-Methylenetetrahydrofolate => 5-Methyltetrahydrofolate. 5-Methyltetrahydrofolate + NAD+ <=> 5,10-Methylenetetrahydrofolate + NADH + H+ (R07168, EC 1.5.1.54). Catalysed by methylenetetrahydrofolate reductase (NADH): C9I47_2624.
- O-Acetyl-L-serine + Hydrogen sulfide => L-Cysteine. O-Acetyl-L-serine + Hydrogen sulfide <=> L-Cysteine + Acetate (R00897, EC 2.5.1.47). Catalysed by cysteine synthase: C9I47_0853.
- D-Ribose 5-phosphate <=> 5-Phospho-alpha-D-ribose 1-diphosphate. ATP + D-Ribose 5-phosphate <=> AMP + 5-Phospho-alpha-D-ribose 1-diphosphate (R01049, EC 2.7.6.1). Catalysed by ribose-phosphate pyrophosphokinase: C9I47_2359.
- Pyruvate => Acetyl-CoA. Pyruvate + CoA + NAD+ <=> Acetyl-CoA + CO2 + NADH + H+ (R00209, EC 1.2.1.104). Catalysed by pyruvate dehydrogenase E1 component: C9I47_2962; dihydrolipoyl dehydrogenase: C9I47_1462, C9I47_2887; pyruvate dehydrogenase E2 component (dihydrolipoyllysine-residue acetyltransferase): C9I47_2890.
- 2-Oxoglutarate => Succinyl-CoA. 2-Oxoglutarate + CoA + NAD+ <=> Succinyl-CoA + CO2 + NADH + H+ (R08549, EC 1.2.1.105). Catalysed by 2-oxoglutarate dehydrogenase E1 component: C9I47_1464; dihydrolipoyl dehydrogenase: C9I47_1462, C9I47_2887; 2-oxoglutarate dehydrogenase E2 component (dihydrolipoamide succinyltransferase): C9I47_1463.
- alpha-D-Glucose 6-phosphate <=> beta-D-Fructose 6-phosphate (R02740, EC 5.3.1.9). Catalysed by glucose-6-phosphate isomerase: C9I47_2006.
- L-Serine => Ammonia + Pyruvate. L-Serine <=> Pyruvate + Ammonia (R00220, EC 4.3.1.17, 4.3.1.19). Catalysed by L-serine dehydratase: C9I47_0791; threonine dehydratase: C9I47_0251, C9I47_2783.
- Formaldehyde => Formate. S-Formylglutathione + H2O <=> Formate + Glutathione (R00527, EC 3.1.2.12). Catalysed by S-formylglutathione hydrolase: C9I47_2999.
- Formaldehyde => Formate. S-(Hydroxymethyl)glutathione + NAD+ <=> S-Formylglutathione + NADH + H+ (R06983, EC 1.1.1.284). Catalysed by S-(hydroxymethyl)glutathione dehydrogenase / alcohol dehydrogenase: C9I47_3000.

Modules complete in this genome:
- Citrate cycle, first carbon oxidation, oxaloacetate => 2-oxoglutarate (M00010)
- Citrate cycle, second carbon oxidation, 2-oxoglutarate => oxaloacetate (M00011)
- Glyoxylate cycle (M00012)
- Glycolysis, core module involving three-carbon compounds (M00002)
- PRPP biosynthesis, ribose-5P => PRPP (M00005)
- Glycolysis (Embden-Meyerhof pathway), glucose => pyruvate (M00001)
- Pentose phosphate pathway, non-oxidative phase, fructose-6P => ribose-5P (M00007)
- Entner-Doudoroff pathway, glucose-6P => glyceraldehyde-3P + pyruvate (M00008)
- Citrate cycle (TCA cycle, Krebs cycle) (M00009)
- Glycine cleavage system (M00621)
- CAM (Crassulacean acid metabolism), dark (M00168)
- Pyruvate oxidation, pyruvate => acetyl-CoA (M00307)
- Methylcitrate cycle (M00982)
